BC03_26 (blhansen/GEM_method_review): Glutamate metabolism
Organism: an organism or community that the file does not name
6 reactions and 8 genes.
The model file names no subsystems; reactions are grouped by the subsystem or pathway that their identifiers have in BiGG, VMH, KEGG or MetaCyc, so a group may be only a fragment of its pathway.

1. glutamine synthetase, EC 6.3.1.2
   ATP(4-) + L-glutamate(1-) + ammonium → ADP(3-) + L-glutamine + H+ + phosphate  (cytoplasm)
   Genes: HGNC:21016 or HGNC:4341

2. glutaminase (mitochondrial), EC 1.4.1.13, 1.4.7.1, 3.5.1.2
   L-glutamine + H2O → L-glutamate(1-) + ammonium  (mitochondrion)
   Genes: HGNC:29570 or HGNC:4331

3. 4-aminobutyrate transaminase, reversible (mitochondrial), EC 2.6.1.19
   gamma-aminobutyric acid + 2-oxoglutarate(2-) ⇌ L-glutamate(1-) + 4-oxobutanoate  (mitochondrion)
   Genes: HGNC:23

4. glutamate dehydrogenase (NADP), mitochondrial, EC 1.4.1.13, 1.4.1.3, 1.4.1.4
   L-glutamate(1-) + H2O + NADP(3-) ⇌ 2-oxoglutarate(2-) + H+ + NADPH(4-) + ammonium  (mitochondrion)
   Genes: HGNC:4335 or HGNC:4336

5. glutathione oxidoreductase, EC 1.8.1.7
   glutathione disulfide(2-) + H+ + NADPH(4-) → 2 glutathionate(1-) + NADP(3-)  (mitochondrion)
   Genes: HGNC:4623

6. Succinate-semialdehyde:NADP+ oxidoreductase Glutamate metabolism / Tyrosine metabolism / Butanoate metabolism EC:1.2.1.16, EC 1.2.1.79
   H2O + NADP(3-) + 4-oxobutanoate → 2 H+ + NADPH(4-) + succinate(2-)  (mitochondrion)

Genes: HGNC:23, HGNC:21016, HGNC:4341, HGNC:4335, HGNC:4336, HGNC:29570, HGNC:4331, HGNC:4623